# Phospholipid Biosynthesis CL(14:0/18:1(9Z)/19:0cycw7/14:0) (SMP0633024)

Organism: Tatumella ptyseos ATCC 33301
Category: Metabolite Pathway / Metabolic
Propagated by homology from SMP0001065

## Reactions among these elements
1. LysoPA(14:0/0:0) + Oleoyl-CoA => Coenzyme A + PA(14:0/18:1(9Z)); catalysed by 1-Acyl-sn-glycerol-3-phosphate acyltransferase
2. PA(14:0/18:1(9Z)) + Hydrogen Ion + Cytidine triphosphate => Pyrophosphate + CDP-DG(14:0/18:1(9Z)); catalysed by Phosphatidate cytidylyltransferase

## Proteins
Oxidoreductase; 1-acyl-sn-glycerol-3-phosphate acyltransferase; Phosphatidate cytidylyltransferase; Phosphatidylserine decarboxylase proenzyme; CDP-diacylglycerol--glycerol-3-phosphate 3-phosphatidyltransferase; Phosphatidylglycerophosphatase A; Cardiolipin synthase A; Pyruvate dehydrogenase

## Genes in the diagram
GTPT_1479, plsC, cdsA, nuc, psd, pgsA, pgpB, pgpA, cls

## Metabolites
acyl-[acp] ; a holo-[acyl-carrier protein]; Carbon dioxide; CDP-DG(14:0/18:1(9Z)); CDP-DG(19:0cycw7/14:0); CL(14:0/18:1(9Z)/19:0cycw7/14:0); Coenzyme A; Cytidine monophosphate; Cytidine triphosphate; Dihydroxyacetone phosphate; diphosphate; Ethanolamine; Glycerol; Glycerol 3-phosphate; Hydrogen Ion; L-Serine; LysoPA(14:0/0:0); NADP; NADPH; Oleoyl-CoA; PA(14:0/18:1(9Z)); PE(14:0/18:1(9Z)); PG(14:0/18:1(9Z)); PG(19:0cycw7/14:0); PGP(19:0cycw7/14:0); Phosphate; PS(14:0/18:1(9Z)); Pyrophosphate; Tetradecanoyl-CoA ; Water

## Summary
Phospholipids are membrane components in E. coli. The major phospholipids of E. coli are phosphatidylethanolamine, phosphatidylglycerol, and cardiolipin. All phospholipids contain sn-glycerol-3-phosphate esterified with fatty acids at the sn-1 and sn-2 positions. The reaction starts from a glycerone phosphate (dihydroxyacetone phosphate) produced in glycolysis. The glycerone phosphate is transformed into an sn-glycerol 3-phosphate (glycerol 3 phosphate) by NADPH-driven glycerol-3-phosphate dehydrogenase. sn-Glycerol 3-phosphate is transformed to a 1-acyl-sn-glycerol 3-phosphate (lysophosphatidic acid). This can be achieved by an sn-glycerol-3-phosphate acyltransferase that interacts either with a long-chain acyl-CoA or with an acyl-[acp]. The 1-acyl-sn-glycerol 3-phosphate is transformed into a 1,2-diacyl-sn-glycerol 3-phosphate (phosphatidic acid) through a 1-acylglycerol-3-phosphate O-acyltransferase. This compound is then converted into a CPD-diacylglycerol through a CTP phosphatidate cytididyltransferase. CPD-diacylglycerol can be transformed either into an L-1-phosphatidylserine or an L-1-phosphatidylglycerol-phosphate through a phosphatidylserine synthase or a phosphatidylglycerophosphate synthase, respectively. The L-1-phosphatidylserine transforms into L-1-phosphatidylethanolamine through a phosphatidylserine decarboxylase. On the other hand, L-1-phosphatidylglycerol-phosphate gets transformed into an L-1-phosphatidyl-glycerol through a phosphatidylglycerophosphatase. These 2 products combine to produce a cardiolipin and an ethanolamine. The L-1 phosphatidyl-glycerol can also interact with cardiolipin synthase resulting in a glycerol and a cardiolipin.